One subsystem of Gut microbiome atlas model msp_1003, a genome-scale metabolic model of [Eubacterium] sp. CAG:841 (metagenomic species pangenome msp_1003): 3 reactions.
The model file names no subsystems; reactions are grouped by the subsystem or pathway that their identifiers have in BiGG, VMH, KEGG or MetaCyc, so a group may be only a fragment of its pathway.

1. Acetyl-CoA:orthophosphate acetyltransferase, EC 2.3.1.8
   Phosphate + Acetyl-CoA + H+ <-> CoA + Acetylphosphate  (cytosol)

2. ATP:acetate phosphotransferase, EC 2.7.2.1, 2.7.2.15
   ADP + Acetylphosphate -> ATP + Acetate + H+  (cytosol)

3. rxn01758
   H2O + NAD + 3-Sulfinoalanine -> NADH + H+ + L-Cysteate  (cytosol)

Subsystem: Taurine and hypotaurine metabolism